One subsystem of Path2Models BMID000000141595, a genome-scale metabolic model of Nitratifractor salsuginis (strain DSM 16511 / JCM 12458 / E9I37-1): 8 reactions and 11 genes.
The model assigns no subsystems; reactions are grouped by the KEGG pathway of their KEGG reaction, so a group may be only a fragment of its pathway. Arrows are two-way because the pipeline did not curate directions.

1. L-cysteine:[ThiI] sulfurtransferase, EC 2.8.1.7
   L-cysteine zwitterion + [Enzyme]-cysteine <=> L-alanine zwitterion + [Enzyme]-S-sulfanylcysteine  (intracellular)
   Genes: Nitsa_0007

2. R03472
   4-amino-5-hydroxymethyl-2-methylpyrimidine <=> 5-amino-1-(5-phosphonato-D-ribosyl)imidazol-3-ium  (intracellular)
   Genes: Nitsa_1664

3. 2-methyl-4-amino-5-hydroxymethylpyrimidine-diphosphate:4-methyl-5-(2-phosphoethyl)-thiazole 2-methyl-4-aminopyridine-5-methenyltransferase, EC 2.5.1.3
   H(+) + 2-Methyl-4-amino-5-hydroxymethylpyrimidine diphosphate + 4-methyl-5-(2-phosphonatooxyethyl)thiazole(2-) <=> diphosphate(3-) + thiamine(1+) monophosphate(2-)  (intracellular)
   Genes: Nitsa_0706 or Nitsa_1477 or Nitsa_2105 or MetaCyc_GHWN_727_MONOMER or MetaCyc_GHWN_1508_MONOMER

4. ATP:thiamin-phosphate phosphotransferase, EC 2.7.4.16
   ATP + thiamine(1+) monophosphate(2-) <=> ADP + Thiamine diphosphate  (intracellular)
   Genes: Nitsa_1077 or MetaCyc_GHWN_1106_MONOMER

5. Thiamin diphosphate phosphohydrolase, EC 3.6.1.15
   H2O + Thiamine diphosphate <=> H(+) + thiamine(1+) monophosphate(2-) + phosphate  (intracellular)
   Genes: Nitsa_1077

6. 1-Deoxy-D-xylulose-5-phosphate pyruvate-lyase (carboxylating), EC 2.2.1.7
   H(+) + pyruvate + D-glyceraldehyde 3-phosphate <=> CO(2) + 1-deoxy-D-xylulose 5-phosphate(2-)  (intracellular)
   Genes: Nitsa_0297 or MetaCyc_GHWN_311_MONOMER

7. 2-(2-carboxy-4-methylthiazol-5-yl)ethyl phosphate isomerase, EC 5.3.99.10
   2-(2-carboxy-4-methylthiazol-5-yl)ethyl phosphate <=> (R,Z)- 2-(2-carboxy-4-methylthiazol-5(2H)-ylidene)ethyl phosphate  (intracellular)

8. ATP:4-methyl-5-(2-hydroxyethyl)-thiazole 2-phosphotransferase, EC 2.7.1.50
   H(+) + ADP + 4-methyl-5-(2-phosphonatooxyethyl)thiazole(2-) <=> ATP + 5-(2-hydroxyethyl)-4-methylthiazole  (intracellular)

Subsystem: Thiamine metabolism